Glyoxylate and dicarboxylate metabolism in Escherichia coli 99 0678
Subsystem of AGORA2 Escherichia coli 99 0678, a genome-scale metabolic model of Escherichia coli 99 0678, version 2.01. It holds 16 reactions and 37 genes.

1. 2-Hydroxy-3-oxoadipate glyoxylate-lyase (carboxylating)
   2-Hydroxy-3-oxoadipate + CO2 <=> 2-Oxoglutarate + glyoxylate + H+  (cytosol)
   Genes: BD10_RS09505

2. glyoxalate carboligase, EC 4.1.1.47
   2 glyoxylate + H+ => 2-Hydroxy-3-oxopropanoate + CO2  (cytosol)
   Genes: BD10_RS19635 or WP_001096881.1

3. hydroxypyruvate isomerase, EC 5.3.1.22
   3-hydroxypyruvate <=> 2-Hydroxy-3-oxopropanoate  (cytosol)
   Genes: BD10_RS19630 or WP_000943570.1

4. tartronate semialdehyde reductase irreversible
   2-Hydroxy-3-oxopropanoate + H+ + NADH => D-glycerate + NAD+  (cytosol)
   Genes: (WP_000765822.1 or WP_001303675.1 or BD10_RS19625 or BD10_RS05220) or (BD10_RS19625 or BD10_RS05220 or WP_000765822.1 or WP_001303675.1)

5. Glycerate Kinase, EC 2.7.1.165, 2.7.1.31
   ATP + D-glycerate => D-Glycerate 2-phosphate + ADP + H+  (cytosol)
   Genes: WP_001302086.1 or BD10_RS08590 or BD10_RS13295

6. tartronate semialdehyde reductase, NADP, EC 1.1.1.60
   2-Hydroxy-3-oxopropanoate + H+ + NADPH <=> D-glycerate + NADP+  (cytosol)
   Genes: (WP_000765822.1 or WP_001303675.1 or BD10_RS19625 or BD10_RS05220) or (BD10_RS19625 or BD10_RS05220 or WP_000765822.1 or WP_001303675.1)

7. Glyoxylate Oxidase
   glyoxylate + H2O + NAD+ => 2 H+ + NADH + oxalate(2-)  (cytosol)
   Genes: WP_001075666.1 or WP_000048659.1 or WP_000115947.1 or WP_000153502.1 or WP_001301920.1

8. Glyoxylate synthase, reversible, EC 2.3.3.9
   CoA + H+ + L-malate <=> Acetyl-CoA + glyoxylate + H2O  (cytosol)
   Genes: 1005422.3.4991_44.peg

9. Formate Dehydrogenase, EC 1.2.1.2
   Formate + NAD+ => CO2 + NADH  (cytosol)
   Genes: BD10_RS23340 or (BD10_RS14005 or BD10_RS14010) or BD10_RS23345 or BD10_RS13960 or (BD10_RS01875 or BD10_RS01880) or BD10_RS01890 or BD10_RS01885 or BD10_RS01870

10. Glycolaldehyde dehydrogenase, EC 1.2.1.21
   glycolaldehyde + H2O + NAD+ <=> glycolate + 2 H+ + NADH  (cytosol)
   Genes: BD10_RS14265

11. lacaldehyde reductase (S-propane-1,2-diol forming), EC 1.1.1.77
   H+ + (S)-lactaldehyde + NADH <=> (S)-propane-1,2-diol + NAD+  (cytosol)
   Genes: (BD10_RS06950 or WP_000013588.1) or (BD10_RS06950 or WP_000013588.1)

12. Phosphoglycolate Phosphatase, EC 3.1.3.18
   2-phosphonatoglycolate(3-) + H2O => glycolate + phosphate  (cytosol)
   Genes: BD10_RS04315 or WP_000032691.1

13. (R,R)-tartrate carboxy-lyase (D-glycerate-forming), irreversible
   H+ + L-tartrate => CO2 + D-glycerate  (cytosol)
   Genes: BD10_RS12470 and BD10_RS12470

14. L(+)-tartrate dehydratase, EC 4.2.1.32
   L-tartrate => H2O + Oxaloacetate  (cytosol)
   Genes: BD10_RS05510 or BD10_RS05515

15. tartrate dehydrogenase, EC 1.1.1.93
   NAD+ + L-tartrate <=> H+ + NADH + Oxaloglycolate  (cytosol)
   Genes: (BD10_RS12470 and BD10_RS12470) or (WP_000978495.1 or BD10_RS12470)

16. meso-Tartaric acid:NAD+ oxidoreductase, EC 1.1.1.93
   NAD+ + meso-Tartrate <=> H+ + NADH + Oxaloglycolate  (cytosol)
   Genes: (BD10_RS12470 and BD10_RS12470) or (BD10_RS12470 or WP_000978495.1)

Genes: BD10_RS09505, BD10_RS23340, BD10_RS14005, BD10_RS14010, BD10_RS23345, BD10_RS13960, BD10_RS01875, BD10_RS01880, BD10_RS01890, BD10_RS01885, BD10_RS01870, BD10_RS14265, BD10_RS19635, WP_001096881.1, WP_001075666.1, WP_000048659.1, WP_000115947.1, WP_000153502.1, WP_001301920.1, 1005422.3.4991_44.peg, WP_001302086.1, BD10_RS08590, BD10_RS13295, BD10_RS19630, WP_000943570.1, BD10_RS06950, WP_000013588.1, BD10_RS04315, WP_000032691.1, BD10_RS12470, BD10_RS05510, BD10_RS05515, WP_000978495.1, WP_000765822.1, WP_001303675.1, BD10_RS19625, BD10_RS05220